iCyc792 (Fxe/biomodels): Streptomycin biosynthesis
Organism: an organism or community that the file does not name
6 reactions and 7 genes.
The model file names no subsystems; reactions are grouped by the subsystem or pathway that their identifiers have in BiGG, VMH, KEGG or MetaCyc, so a group may be only a fragment of its pathway.

- H+ + Glucose-1-phosphate + TTP → PPi + dTDPglucose in the cytosol. dTTP:alpha-D-glucose-1-phosphate thymidylyltransferase (EC 2.7.7.24), encoded by PCC7424_1488.
- dTDPglucose → H2O + dTDP-4-oxo-6-deoxy-D-glucose in the cytosol. dTDPglucose 4,6-hydro-lyase (EC 4.2.1.46), encoded by (PCC7424_1851) or (PCC7424_1489).
- dTDP-4-oxo-6-deoxy-D-glucose ⇌ dTDP-4-oxo-L-rhamnose in the cytosol. dTDP-4-dehydro-6-deoxy-D-glucose 3,5-epimerase (EC 5.1.3.13), encoded by PCC7424_1486.
- NADP + dTDP-rhamnose ⇌ H+ + NADPH + dTDP-4-oxo-L-rhamnose in the cytosol. dTDP-6-deoxy-L-mannose:NADP+ 4-oxidoreductase (EC 1.1.1.133), encoded by PCC7424_1487.
- ATP + D-Glucose → ADP + D-glucose-6-phosphate in the cytosol. Hexokinase (EC 2.7.1.2), encoded by PCC7424_2333.
- H2O + Inositol 3-phosphate → H+ + Phosphate + L-Inositol in the cytosol. 1D-myo-Inositol 3-phosphate phosphahydrolase (EC 3.1.3.25), encoded by PCC7424_0511.